Pathway: Metabolic pathways - Pseudomonas veronii (part 7 of 10)
KEGG pathway pvr01100
Organism: Pseudomonas veronii (Prokaryotes > Bacteria > other Gammaproteobacteria > Pseudomonas)
Genes are placed on KEGG's reference pathway by orthology. The organism may not use every step.

[Further reactions]
Very-long-chain acyl-CoA <=> Very-long-chain alpha-carboxyacyl-CoA. ATP + Very-long-chain acyl-CoA + HCO3- <=> ADP + Orthophosphate + Very-long-chain alpha-carboxyacyl-CoA (R13256, EC 6.4.1.-). Catalysed by acetyl-CoA/propionyl-CoA/long-chain acyl-CoA carboxylase, biotin carboxylase, biotin carboxyl carrier protein: PverR02_16525.
Propanoyl-CoA <=> Propenoyl-CoA. Electron-transferring flavoprotein + Propanoyl-CoA <=> Reduced electron-transferring flavoprotein + Propenoyl-CoA (R04432, EC 1.3.8.1). Catalysed by butyryl-CoA dehydrogenase: PverR02_16030.
Propanoyl-CoA <=> Propenoyl-CoA. Propanoyl-CoA + Oxygen <=> Propenoyl-CoA + Hydrogen peroxide (R12356, EC 1.3.3.6). Catalysed by acyl-CoA oxidase: PverR02_16000.
3-Oxopropanoate <=> Acetyl-CoA. 3-Oxopropanoate + CoA + NAD+ <=> Acetyl-CoA + CO2 + NADH + H+ (R00705, EC 1.2.1.18, 1.2.1.27). Catalysed by malonate-semialdehyde dehydrogenase (acetylating) / methylmalonate-semialdehyde dehydrogenase: PverR02_03315, PverR02_12365, PverR02_26520.
3-Oxopropanoate <=> Acetyl-CoA. 3-Oxopropanoate + CoA + NADP+ <=> Acetyl-CoA + CO2 + NADPH + H+ (R00706, EC 1.2.1.18). Catalysed by malonate-semialdehyde dehydrogenase (acetylating) / methylmalonate-semialdehyde dehydrogenase: PverR02_03315, PverR02_12365, PverR02_26520.
Reduced FMN <=> FMN. Reduced FMN + NAD+ <=> FMN + NADH + H+ (R05705, EC 1.5.1.36). Catalysed by flavin-dependent trigonelline monooxygenase, reductase component: PverR02_11520.
5-Carboxymethyl-2-hydroxymuconate <=> 5-Carboxy-2-oxohept-3-enedioate (R04379, EC 5.3.3.10). Catalysed by 5-carboxymethyl-2-hydroxymuconate isomerase: PverR02_07680.
Acetoacetate <=> (R)-3-Hydroxybutanoate. (R)-3-Hydroxybutanoate + NAD+ <=> Acetoacetate + NADH + H+ (R01361, EC 1.1.1.30). Catalysed by 3-hydroxybutyrate dehydrogenase: PverR02_18190.
Uracil <=> (Z)-3-Ureidoacrylate peracid. Uracil + Reduced FMN + Oxygen <=> (Z)-3-Ureidoacrylate peracid + FMN (R09936, EC 1.14.99.46). Catalysed by flavin reductase: PverR02_09845.
3-Aminopropanal <=> beta-Alanine. 3-Aminopropanal + NAD+ + H2O <=> beta-Alanine + NADH + H+ (R00904, EC 1.2.1.3). Catalysed by aldehyde dehydrogenase (NAD+): PverR02_09980, PverR02_12275, PverR02_20760.
8-Amino-7-(carboxyamino)nonanoate <=> Dethiobiotin. 8-Amino-7-(carboxyamino)nonanoate + ATP <=> Dethiobiotin + ADP + Orthophosphate (R12934, EC 6.3.3.3). Catalysed by dethiobiotin synthetase: PverR02_28825.
CDP-4-dehydro-6-deoxy-D-glucose <=> CDP-4-dehydro-3,6-dideoxy-D-glucose. CDP-4-dehydro-3,6-dideoxy-D-glucose + NAD+ + H2O <=> CDP-4-dehydro-6-deoxy-D-glucose + NADH + H+ (R03391, EC 1.17.1.1). Catalysed by CDP-4-dehydro-6-deoxyglucose reductase, E3: PverR02_14395, PverR02_30165.
CDP-4-dehydro-6-deoxy-D-glucose <=> CDP-4-dehydro-3,6-dideoxy-D-glucose. CDP-4-dehydro-3,6-dideoxy-D-glucose + NADP+ + H2O <=> CDP-4-dehydro-6-deoxy-D-glucose + NADPH + H+ (R03392, EC 1.17.1.1). Catalysed by CDP-4-dehydro-6-deoxyglucose reductase, E3: PverR02_14395, PverR02_30165.
1D-myo-Inositol 3-phosphate <=> myo-Inositol. 1D-myo-Inositol 3-phosphate + H2O <=> myo-Inositol + Orthophosphate (R01187, EC 3.1.3.25). Catalysed by myo-inositol-1(or 4)-monophosphatase: PverR02_25685.
L-Arginine <=> Agmatine. L-Arginine <=> Agmatine + CO2 (R00566, EC 4.1.1.19). Catalysed by arginine decarboxylase: PverR02_18060; arginine decarboxylase: PverR02_03150.
N4-Acetylaminobutanal <=> 4-Acetamidobutanoate. N4-Acetylaminobutanal + NAD+ + H2O <=> 4-Acetamidobutanoate + NADH + H+ (R05050, EC 1.2.1.3). Catalysed by aldehyde dehydrogenase (NAD+): PverR02_09980, PverR02_12275, PverR02_20760.
gamma-L-Glutamylputrescine <=> gamma-Glutamyl-gamma-aminobutyraldehyde. gamma-L-Glutamylputrescine + H2O + Oxygen <=> gamma-Glutamyl-gamma-aminobutyraldehyde + Ammonia + Hydrogen peroxide (R07415, EC 1.4.3.-). Catalysed by gamma-glutamylputrescine oxidase: PverR02_14440, PverR02_17795, PverR02_21455, PverR02_30535.
L-Tyrosine <=> 3,4-Dihydroxy-L-phenylalanine. L-Tyrosine + Oxygen <=> 3,4-Dihydroxy-L-phenylalanine + H2O (R00731, EC 1.14.18.1). Catalysed by tyrosinase: PverR02_29085.
(S)-Malate <=> Pyruvate + CO2. (S)-Malate + NADP+ <=> Pyruvate + CO2 + NADPH + H+ (R00216, EC 1.1.1.40). Catalysed by malate dehydrogenase (oxaloacetate-decarboxylating)(NADP+): PverR02_02090, PverR02_21865.
D-Galactose <=> alpha-D-Galactose (R10619, EC 5.1.3.3). Catalysed by aldose 1-epimerase: PverR02_18985, PverR02_20125.
sn-Glycerol 3-phosphate <=> 1-Acyl-sn-glycerol 3-phosphate. sn-Glycerol 3-phosphate + Acyl-CoA <=> 1-Acyl-sn-glycerol 3-phosphate + CoA (R00851, EC 2.3.1.15). Catalysed by glycerol-3-phosphate O-acyltransferase: PverR02_06495.
1-Acyl-sn-glycerol 3-phosphate <=> Phosphatidate. Phosphatidate + CoA <=> 1-Acyl-sn-glycerol 3-phosphate + Acyl-CoA (R02241, EC 2.3.1.51). Catalysed by 1-acyl-sn-glycerol-3-phosphate acyltransferase: PverR02_00075, PverR02_23670.
(S)-1-Pyrroline-5-carboxylate <=> L-Proline. L-Proline + NAD+ <=> (S)-1-Pyrroline-5-carboxylate + NADH + H+ (R01248, EC 1.5.1.2). Catalysed by pyrroline-5-carboxylate reductase: PverR02_11895, PverR02_29545.
L-Lysine <=> N6-Hydroxy-L-lysine. L-Lysine + Oxygen + NADPH + H+ <=> N6-Hydroxy-L-lysine + NADP+ + H2O (R00448, EC 1.14.13.59). Catalysed by lysine N6-hydroxylase: PverR02_14275.
Prephenate <=> 3-(4-Hydroxyphenyl)pyruvate. Prephenate + NAD+ <=> 3-(4-Hydroxyphenyl)pyruvate + CO2 + NADH + H+ (R01728, EC 1.3.1.12). Catalysed by cyclohexadieny/prephenate dehydrogenase / 3-phosphoshikimate 1-carboxyvinyltransferase: PverR02_08515.
Benzaldehyde <=> Benzoate. Benzaldehyde + NAD+ + H2O <=> Benzoate + NADH + H+ (R01419, EC 1.2.1.28). Catalysed by benzaldehyde dehydrogenase (NAD): PverR02_12160.
Siroheme <=> 12,18-Didecarboxysiroheme. Siroheme <=> 12,18-Didecarboxysiroheme + 2 CO2 (R12000, EC 4.1.1.111). Catalysed by siroheme decarboxylase: PverR02_18630, PverR02_18635, PverR02_18640, PverR02_18645.
L-Ornithine <=> D-Ornithine (R00672, EC 5.1.1.10). Catalysed by amino-acid racemase: PverR02_16145.
L-Arogenate <=> L-Phenylalanine. L-Arogenate <=> L-Phenylalanine + H2O + CO2 (R00691, EC 4.2.1.51, 4.2.1.91). Catalysed by cyclohexadienyl dehydratase: PverR02_07745; chorismate mutase / prephenate dehydratase: PverR02_08505.
L-Ornithine <=> Putrescine. L-Ornithine <=> Putrescine + CO2 (R00670, EC 4.1.1.17). Catalysed by ornithine decarboxylase: PverR02_04360.
Thiosulfate <=> Tetrathionate. 2 Thiosulfate + 2 Ferricytochrome c <=> Tetrathionate + 2 Ferrocytochrome c (R00029, EC 1.8.2.2). Catalysed by thiosulfate dehydrogenase: PverR02_16280, PverR02_26125.
Hexadecanoic acid <=> Palmitoyl-CoA. ATP + Hexadecanoic acid + CoA <=> AMP + Palmitoyl-CoA + Diphosphate (R01280, EC 6.2.1.3). Catalysed by long-chain-fatty-acid---CoA ligase: PverR02_09395, PverR02_17430, PverR02_24525, PverR02_24530.
Ubiquinone + NADH + H+ => Ubiquinol + NAD+. Ubiquinone + NADH + H+ + 4 H+ <=> Ubiquinol + NAD+ + 4 H+ (R11945, EC 7.1.1.2). Catalysed by NADH-quinone oxidoreductase subunit A: PverR02_19430; NADH-quinone oxidoreductase subunit B: PverR02_19435; NADH-quinone oxidoreductase subunit E: PverR02_19445; NADH-quinone oxidoreductase subunit F: PverR02_19450; NADH-quinone oxidoreductase subunit G: PverR02_19455; NADH-quinone oxidoreductase subunit H: PverR02_19460; NADH-quinone oxidoreductase subunit I: PverR02_19465; NADH-quinone oxidoreductase subunit J: PverR02_19470; NADH-quinone oxidoreductase subunit K: PverR02_19475; NADH-quinone oxidoreductase subunit L: PverR02_19480; NADH-quinone oxidoreductase subunit M: PverR02_19485; NADH-quinone oxidoreductase subunit N: PverR02_19490; NADH-quinone oxidoreductase subunit C/D: PverR02_19440.
D-Ribose 5-phosphate <=> 5-Phospho-alpha-D-ribose 1-diphosphate. ATP + D-Ribose 5-phosphate <=> AMP + 5-Phospho-alpha-D-ribose 1-diphosphate (R01049, EC 2.7.6.1). Catalysed by ribose-phosphate pyrophosphokinase: PverR02_03915.
Thiosulfate <=> Sulfate. Thiosulfate + 5 H2O + 8 Ferricytochrome c <=> 2 Sulfate + 8 Ferrocytochrome c + 10 H+ (R10151). Catalysed by sulfur-oxidizing protein SoxY: PverR02_20165.
2-Oxoadipate <=> Glutaryl-CoA. 2-Oxoadipate + CoA + NAD+ <=> Glutaryl-CoA + CO2 + NADH + H+ (R01933, EC 1.2.1.-). Catalysed by dihydrolipoyl dehydrogenase: PverR02_09295, PverR02_14470, PverR02_20280, PverR02_27145; 2-oxoglutarate dehydrogenase E2 component (dihydrolipoamide succinyltransferase): PverR02_09290.
3-Dehydroshikimate <=> 3,4-Dihydroxybenzoate. 3-Dehydroshikimate <=> 3,4-Dihydroxybenzoate + H2O (R01627, EC 4.2.1.118). Catalysed by 3-dehydroshikimate dehydratase: PverR02_27475.
Malonyl-[acyl-carrier protein] + Hexadecanoyl-[acp] <=> 3-Oxostearoyl-[acp]. Hexadecanoyl-[acp] + Malonyl-[acyl-carrier protein] <=> 3-Oxostearoyl-[acp] + Acyl-carrier protein + CO2 (R07762, EC 2.3.1.179, 2.3.1.41). Catalysed by 3-oxoacyl-[acyl-carrier-protein] synthase I: PverR02_02190, PverR02_09355; 3-oxoacyl-[acyl-carrier-protein] synthase II: PverR02_02175, PverR02_23885, PverR02_27120.
3-Oxostearoyl-[acp] <=> (3R)-3-Hydroxyoctadecanoyl-[acyl-carrier protein]. 3-Oxostearoyl-[acp] + NADPH + H+ <=> (3R)-3-Hydroxyoctadecanoyl-[acyl-carrier protein] + NADP+ (R07763, EC 1.1.1.100). Catalysed by 3-oxoacyl-[acyl-carrier protein] reductase: PverR02_02180, PverR02_03200, PverR02_05640, PverR02_05645, PverR02_09835, PverR02_11655, PverR02_17445, PverR02_23610, fabG, PverR02_27210.
(3R)-3-Hydroxyoctadecanoyl-[acyl-carrier protein] <=> (2E)-Octadecenoyl-[acp]. (3R)-3-Hydroxyoctadecanoyl-[acyl-carrier protein] <=> (2E)-Octadecenoyl-[acp] + H2O (R07764, EC 2.3.1.-, 4.2.1.-). Catalysed by 3-hydroxyacyl-[acyl-carrier-protein] dehydratase: PverR02_06635.
Retinol <=> Retinal. Retinol + NAD+ <=> Retinal + NADH + H+ (R02124, EC 1.1.1.1). Catalysed by S-(hydroxymethyl)glutathione dehydrogenase / alcohol dehydrogenase: PverR02_06700; alcohol dehydrogenase, propanol-preferring: PverR02_12050, PverR02_15130.
CoA <=> Acyl-carrier protein. CoA + Apo-[acyl-carrier protein] <=> Adenosine 3',5'-bisphosphate + Acyl-carrier protein (R01625, EC 2.7.8.7). Catalysed by enterobactin synthetase component D / holo-[acyl-carrier protein] synthase: PverR02_23995.
Acyl-carrier protein <=> Pantetheine 4'-phosphate. Acyl-carrier protein + H2O <=> Pantetheine 4'-phosphate + Apo-[acyl-carrier protein] (R01623, EC 3.1.4.14). Catalysed by acyl carrier protein phosphodiesterase: PverR02_07105.
Pantetheine 4'-phosphate <=> Dephospho-CoA. Dephospho-CoA + H2O <=> Pantetheine 4'-phosphate + AMP (R03036, EC 3.6.1.9). Catalysed by nucleoside triphosphate diphosphatase: PverR02_22930.
Acetoacetyl-CoA <=> Acetoacetate. Succinyl-CoA + Acetoacetate <=> Succinate + Acetoacetyl-CoA (R00410, EC 2.8.3.5). Catalysed by 3-oxoacid CoA-transferase subunit A: PverR02_10835; 3-oxoacid CoA-transferase subunit B: PverR02_10830.
Acetoacetyl-CoA <=> Acetoacetate. ATP + Acetoacetate + CoA <=> AMP + Diphosphate + Acetoacetyl-CoA (R01357, EC 6.2.1.16). Catalysed by acetoacetyl-CoA synthetase: PverR02_18195.
Acetoacetyl-CoA <=> (S)-3-Hydroxybutanoyl-CoA. (S)-3-Hydroxybutanoyl-CoA + NADP+ <=> Acetoacetyl-CoA + NADPH + H+ (R01976, EC 1.1.1.157). Catalysed by 3-hydroxybutyryl-CoA dehydrogenase: PverR02_09510.
(S)-3-Hydroxybutanoyl-CoA <=> (R)-3-Hydroxybutanoyl-CoA (R03276, EC 5.1.2.3). Catalysed by 3-hydroxyacyl-CoA dehydrogenase / enoyl-CoA hydratase / 3-hydroxybutyryl-CoA epimerase: PverR02_23685; 3-hydroxyacyl-CoA dehydrogenase / enoyl-CoA hydratase / 3-hydroxybutyryl-CoA epimerase / enoyl-CoA isomerase: PverR02_07915.
(R)-3-Hydroxybutanoyl-CoA <=> Poly-beta-hydroxybutyrate. n (R)-3-Hydroxybutanoyl-CoA <=> Poly-beta-hydroxybutyrate + n CoA (R04254, EC 2.3.1.304). Catalysed by poly[(R)-3-hydroxyalkanoate] polymerase subunit PhaC: PverR02_02035, PverR02_02045.
Crotonoyl-CoA <=> Butanoyl-CoA. Butanoyl-CoA + NAD+ <=> Crotonoyl-CoA + NADH + H+ (R01171, EC 1.3.1.44). Catalysed by enoyl-[acyl-carrier protein] reductase / trans-2-enoyl-CoA reductase (NAD+): PverR02_08390.
3-Oxopropanoate <=> beta-Alanine. L-Alanine + 3-Oxopropanoate <=> Pyruvate + beta-Alanine (R00907, EC 2.6.1.18). Catalysed by beta-alanine--pyruvate transaminase: PverR02_03310, PverR02_12270.
3-Oxopropanoate <=> beta-Alanine. beta-Alanine + 2-Oxoglutarate <=> 3-Oxopropanoate + L-Glutamate (R00908, EC 2.6.1.19). Catalysed by 4-aminobutyrate aminotransferase / (S)-3-amino-2-methylpropionate transaminase / 5-aminovalerate transaminase: PverR02_05870, PverR02_09950.
Propanoyl-CoA <=> Propanoyl phosphate. Propanoyl-CoA + Orthophosphate <=> Propanoyl phosphate + CoA (R00921, EC 2.3.1.8). Catalysed by phosphate acetyltransferase: PverR02_04070.
Propanoyl-CoA <=> 2-Methylacetoacetyl-CoA. Propanoyl-CoA + Acetyl-CoA <=> CoA + 2-Methylacetoacetyl-CoA (R00927, EC 2.3.1.16). Catalysed by acetyl-CoA acyltransferase: fadA, PverR02_21990.
Propanoyl-CoA <=> Enzyme N6-(S-propyldihydrolipoyl)lysine. Propanoyl-CoA + Enzyme N6-(dihydrolipoyl)lysine <=> CoA + Enzyme N6-(S-propyldihydrolipoyl)lysine (R10998, EC 2.3.1.168). Catalysed by 2-oxoisovalerate dehydrogenase E2 component (dihydrolipoyl transacylase): PverR02_20275.
2,5-Dichloro-4-oxohex-2-enedioate <=> 2,5-Dichloro-carboxymethylenebut-2-en-4-olide. 2,5-Dichloro-carboxymethylenebut-2-en-4-olide + H2O <=> 2,5-Dichloro-4-oxohex-2-enedioate (R06835, EC 3.1.1.45). Catalysed by carboxymethylenebutenolidase: PverR02_17175.
Fumarate <=> L-Aspartate. L-Aspartate <=> Fumarate + Ammonia (R00490, EC 4.3.1.1). Catalysed by aspartate ammonia-lyase: PverR02_30975.
L-Glutamate <=> L-Glutamine. L-Glutamine + H2O <=> L-Glutamate + Ammonia (R00256, EC 3.5.1.2, 3.5.1.38, 6.3.5.5). Catalysed by glutaminase: PverR02_17615; carbamoyl-phosphate synthase large subunit: PverR02_26840; carbamoyl-phosphate synthase small subunit: PverR02_26845; glutamin-(asparagin-)ase: PverR02_21410.
2-Oxoglutaramate <=> 2-Oxoglutarate. 2-Oxoglutaramate + H2O <=> 2-Oxoglutarate + Ammonia (R00269, EC 3.5.1.3). Catalysed by omega-amidase: PverR02_25580.
L-Glutamate <=> D-Glutamate (R00260, EC 5.1.1.3). Catalysed by glutamate racemase: PverR02_03960.
2-Oxoglutarate <=> L-Glutamate. 2 L-Glutamate + NADP+ <=> L-Glutamine + 2-Oxoglutarate + NADPH + H+ (R00114, EC 1.4.1.13). Catalysed by glutamate synthase (NADPH) large chain: PverR02_02140; glutamate synthase (NADPH) small chain: PverR02_02145.
L-Glutamate <=> (S)-1-Pyrroline-5-carboxylate. (S)-1-Pyrroline-5-carboxylate + NAD+ + 2 H2O <=> L-Glutamate + NADH + H+ (R00707, EC 1.2.1.88). Catalysed by RHH-type transcriptional regulator, proline utilization regulon repressor / proline dehydrogenase / delta 1-pyrroline-5-carboxylate dehydrogenase: putA.
2-Oxoglutarate <=> L-Glutamate. L-Glutamate + NAD+ + H2O <=> 2-Oxoglutarate + Ammonia + NADH + H+ (R00243, EC 1.4.1.2). Catalysed by glutamate dehydrogenase: PverR02_17340.
Glyoxylate <=> 2-Hydroxy-3-oxopropanoate. 2 Glyoxylate <=> 2-Hydroxy-3-oxopropanoate + CO2 (R00013, EC 4.1.1.47). Catalysed by tartronate-semialdehyde synthase: PverR02_09190.
Glyoxylate <=> Glycolate. Glycolate + NADP+ <=> Glyoxylate + NADPH + H+ (R00465, EC 1.1.1.79). Catalysed by glyoxylate/hydroxypyruvate/2-ketogluconate reductase: PverR02_05105; glyoxylate/hydroxypyruvate reductase: PverR02_09945.
(4R)-4-Hydroxy-2-oxoglutarate <=> L-erythro-4-Hydroxyglutamate. L-erythro-4-Hydroxyglutamate + 2-Oxoglutarate <=> (4R)-4-Hydroxy-2-oxoglutarate + L-Glutamate (R05052, EC 2.6.1.1). Catalysed by aspartate aminotransferase: PverR02_22715.
L-erythro-4-Hydroxyglutamate <=> L-1-Pyrroline-3-hydroxy-5-carboxylate. L-1-Pyrroline-3-hydroxy-5-carboxylate + NAD+ + 2 H2O <=> L-erythro-4-Hydroxyglutamate + NADH + H+ (R04444, EC 1.2.1.88). Catalysed by RHH-type transcriptional regulator, proline utilization regulon repressor / proline dehydrogenase / delta 1-pyrroline-5-carboxylate dehydrogenase: putA.
L-erythro-4-Hydroxyglutamate <=> L-1-Pyrroline-3-hydroxy-5-carboxylate. L-1-Pyrroline-3-hydroxy-5-carboxylate + NADP+ + 2 H2O <=> L-erythro-4-Hydroxyglutamate + NADPH + H+ (R04445, EC 1.2.1.88). Catalysed by RHH-type transcriptional regulator, proline utilization regulon repressor / proline dehydrogenase / delta 1-pyrroline-5-carboxylate dehydrogenase: putA.
L-erythro-4-Hydroxyglutamate <=> L-4-Hydroxyglutamate semialdehyde. L-erythro-4-Hydroxyglutamate + NADH + H+ <=> L-4-Hydroxyglutamate semialdehyde + NAD+ + H2O (R05051, EC 1.2.1.88). Catalysed by RHH-type transcriptional regulator, proline utilization regulon repressor / proline dehydrogenase / delta 1-pyrroline-5-carboxylate dehydrogenase: putA.
Pyridoxine <=> Pyridoxine phosphate. ATP + Pyridoxine <=> ADP + Pyridoxine phosphate (R01909, EC 2.7.1.35). Catalysed by pyridoxine kinase: PverR02_31125.
Hydroxypyruvate <=> 2-Hydroxy-3-oxopropanoate (R01394, EC 5.3.1.22). Catalysed by hydroxypyruvate isomerase: PverR02_09185.
Glycine <=> L-Threonine. L-Threonine <=> Glycine + Acetaldehyde (R00751, EC 4.1.2.48). Catalysed by threonine aldolase: PverR02_24190, PverR02_29015.
Ammonia <=> Hydroxylamine. Ammonia + NAD+ + H2O <=> Hydroxylamine + NADH + H+ (R00143, EC 1.7.99.1). Catalysed by nitrite reductase (NO-forming) / hydroxylamine reductase: PverR02_18610.
Ammonia <=> Carbamoyl phosphate. ATP + Ammonia + HCO3- <=> ADP + Carbamoyl phosphate + H2O (R00150, EC 2.7.2.2). Catalysed by carbamate kinase: PverR02_24785.
alpha-Aminopropiononitrile <=> Alanine. alpha-Aminopropiononitrile + 2 H2O <=> Alanine + Ammonia (R03542, EC 3.5.5.1). Catalysed by nitrilase: PverR02_13650.
gamma-Amino-gamma-cyanobutanoate <=> Glutamate. gamma-Amino-gamma-cyanobutanoate + 2 H2O <=> Glutamate + Ammonia (R01887, EC 3.5.5.1). Catalysed by nitrilase: PverR02_13650.
Oxaloacetate <=> Pyruvate. Oxaloacetate <=> Pyruvate + CO2 (R00217, EC 4.1.1.112). Catalysed by oxaloacetate decarboxylase: PverR02_15105.
Pyruvate <=> (S)-Lactate. (S)-Lactate + 2 Ferricytochrome c <=> Pyruvate + 2 Ferrocytochrome c + 2 H+ (R00196, EC 1.1.2.3). Catalysed by L-lactate dehydrogenase (cytochrome): lldD (PverR02_18390), lldD (PverR02_21930).
Acetate <=> Acetyl-CoA. ATP + Acetate + CoA <=> ADP + Acetyl-CoA + Orthophosphate (R00229, EC 6.2.1.13). Catalysed by acetate---CoA ligase (ADP-forming): PverR02_11650.
Acetate <=> Acetyl adenylate. ATP + Acetate <=> Diphosphate + Acetyl adenylate (R00316, EC 6.2.1.1). Catalysed by acetyl-CoA synthetase: PverR02_16045, PverR02_24265, PverR02_26725.
Acetyl adenylate <=> Acetyl-CoA. Acetyl adenylate + CoA <=> AMP + Acetyl-CoA (R00236, EC 6.2.1.1). Catalysed by acetyl-CoA synthetase: PverR02_16045, PverR02_24265, PverR02_26725.
Acetaldehyde <=> Acetate. Acetaldehyde + NAD+ + H2O <=> Acetate + NADH + H+ (R00710, EC 1.2.1.3). Catalysed by aldehyde dehydrogenase (NAD+): PverR02_09980, PverR02_12275, PverR02_20760.
Acetaldehyde <=> Acetate. Acetaldehyde + NADP+ + H2O <=> Acetate + NADPH + H+ (R00711, EC 1.2.1.-). Catalysed by aldehyde dehydrogenase: PverR02_20150, PverR02_27855.
Acetaldehyde <=> Phosphonoacetaldehyde. Phosphonoacetaldehyde + H2O <=> Acetaldehyde + Orthophosphate (R00747, EC 3.11.1.1). Catalysed by phosphonoacetaldehyde hydrolase: PverR02_19855.
D-Ribose 1,5-bisphosphate <=> 5-Phospho-alpha-D-ribose 1-diphosphate. D-Ribose 1,5-bisphosphate + ATP <=> 5-Phospho-alpha-D-ribose 1-diphosphate + ADP (R06836, EC 2.7.4.23). Catalysed by ribose 1,5-bisphosphokinase: PverR02_09140.
Pyruvate <=> (R)-Lactate. (R)-Lactate + 2 Ferricytochrome c <=> Pyruvate + 2 Ferrocytochrome c + 2 H+ (R00197, EC 1.1.2.4). Catalysed by D-lactate dehydrogenase (cytochrome): PverR02_11065.
Pyruvate <=> Acetyl-CoA. Pyruvate + CoA + NAD+ <=> Acetyl-CoA + CO2 + NADH + H+ (R00209, EC 1.2.1.104). Catalysed by pyruvate dehydrogenase E1 component: PverR02_02365, PverR02_14005, PverR02_19895; dihydrolipoyl dehydrogenase: PverR02_09295, PverR02_14470, PverR02_20280, PverR02_27145; pyruvate dehydrogenase E2 component (dihydrolipoyllysine-residue acetyltransferase): PverR02_02360, PverR02_14465, PverR02_17815, PverR02_27150.
Pyruvate <=> (R)-Lactate. (R)-Lactate + Acceptor <=> Pyruvate + Reduced acceptor (R00297, EC 1.1.99.6). Catalysed by D-lactate dehydrogenase: PverR02_26925.
Pyruvate <=> (R)-Lactate. (R)-Lactate + NAD+ <=> Pyruvate + NADH + H+ (R00704, EC 1.1.1.28). Catalysed by D-lactate dehydrogenase: PverR02_19225.
Pyruvate <=> L-Cysteine. L-Cysteine + H2O <=> Hydrogen sulfide + Pyruvate + Ammonia (R00782, EC 4.4.1.1, 4.4.1.13). Catalysed by cystathionine gamma-lyase: PverR02_17040; cysteine-S-conjugate beta-lyase: PverR02_14035.
L-Cystine <=> Thiocysteine. L-Cystine + H2O <=> Pyruvate + Ammonia + Thiocysteine (R02408, EC 4.4.1.1, 4.4.1.13). Catalysed by cystathionine gamma-lyase: PverR02_17040; cysteine-S-conjugate beta-lyase: PverR02_14035.
L-Cysteate <=> 3-Sulfopyruvate. L-Cysteate + 2-Oxoglutarate <=> 3-Sulfopyruvate + L-Glutamate (R02433, EC 2.6.1.1). Catalysed by aspartate aminotransferase: PverR02_22715.
D-Alanine <=> D-Alanyl-D-alanine. ATP + 2 D-Alanine <=> ADP + Orthophosphate + D-Alanyl-D-alanine (R01150, EC 6.3.2.4). Catalysed by D-alanine-D-alanine ligase: PverR02_03480, PverR02_05025.
Pyruvate <=> Mercaptopyruvate. Mercaptopyruvate + Thioredoxin <=> Hydrogen sulfide + Pyruvate + Thioredoxin disulfide (R03105, EC 2.8.1.2). Catalysed by thiosulfate/3-mercaptopyruvate sulfurtransferase: PverR02_02565, PverR02_29650.
L-Cysteine <=> D-Cysteine (R00903, EC 5.1.1.10). Catalysed by amino-acid racemase: PverR02_16145.
D-Cysteine <=> Pyruvate. D-Cysteine + H2O <=> Hydrogen sulfide + Ammonia + Pyruvate (R01874, EC 4.4.1.15). Catalysed by D-cysteine desulfhydrase: PverR02_01235.
Pyruvate <=> Acetate. Pyruvate + Ubiquinone + H2O <=> Acetate + Ubiquinol + CO2 (R03145, EC 1.2.5.1). Catalysed by pyruvate dehydrogenase (quinone): PverR02_18025.
3-Sulfinylpyruvate <=> 3-Sulfino-L-alanine. 3-Sulfino-L-alanine + 2-Oxoglutarate <=> 3-Sulfinylpyruvate + L-Glutamate (R02619, EC 2.6.1.1). Catalysed by aspartate aminotransferase: PverR02_22715.
L-Cysteine + [Enzyme]-cysteine <=> [Enzyme]-S-sulfanylcysteine. [Enzyme]-cysteine + L-Cysteine <=> [Enzyme]-S-sulfanylcysteine + L-Alanine (R07460, EC 2.8.1.7). Catalysed by cysteine desulfurase: PverR02_10185, PverR02_25665.
Mercaptopyruvate <=> L-Cysteine. L-Cysteine + 2-Oxoglutarate <=> Mercaptopyruvate + Glutamate (R00896, EC 2.6.1.1). Catalysed by aspartate aminotransferase: PverR02_22715.
Phosphoenolpyruvate <=> Pyruvate. Nucleoside triphosphate + Pyruvate <=> NDP + Phosphoenolpyruvate (R02320, EC 2.7.1.40). Catalysed by pyruvate kinase: PverR02_25095.
Oxaloacetate <=> L-Aspartate. L-Aspartate + H2O + Oxygen <=> Oxaloacetate + Ammonia + Hydrogen peroxide (R00357, EC 1.4.3.16). Catalysed by L-aspartate oxidase: PverR02_07475.
Glyoxylate <=> Glycolate. Glycolate + NAD+ <=> Glyoxylate + NADH + H+ (R00717, EC 1.1.1.29). Catalysed by glycerate dehydrogenase: PverR02_04900.
2-Oxoglutarate <=> Succinyl-CoA. 2-Oxoglutarate + CoA + NAD+ <=> Succinyl-CoA + CO2 + NADH + H+ (R08549, EC 1.2.1.105). Catalysed by 2-oxoglutarate dehydrogenase E1 component: PverR02_09285; dihydrolipoyl dehydrogenase: PverR02_09295, PverR02_14470, PverR02_20280, PverR02_27145; 2-oxoglutarate dehydrogenase E2 component (dihydrolipoamide succinyltransferase): PverR02_09290.
D-Glutamate <=> D-Glutamine. D-Glutamine + H2O <=> D-Glutamate + Ammonia (R01579, EC 3.5.1.2, 3.5.1.38). Catalysed by glutaminase: PverR02_17615; glutamin-(asparagin-)ase: PverR02_21410.
L-Glutamine <=> D-Glutamine (R00579, EC 5.1.1.10). Catalysed by amino-acid racemase: PverR02_16145.
(3S)-Citramalyl-CoA <=> Itaconyl-CoA. (3S)-Citramalyl-CoA <=> Itaconyl-CoA + H2O (R02491, EC 4.2.1.56). Catalysed by itaconyl-CoA hydratase / mesaconyl-C4 CoA hydratase: PverR02_17225.
(3S)-Citramalyl-CoA <=> (S)-2-Methylmalate. Succinyl-CoA + (S)-2-Methylmalate <=> Succinate + (3S)-Citramalyl-CoA (R03154, EC 2.8.3.22). Catalysed by itaconate CoA-transferase: PverR02_17210.
5'-Methylthioadenosine <=> 5'-S-Methyl-5'-thioinosine. 5'-Methylthioadenosine + H2O <=> 5'-S-Methyl-5'-thioinosine + Ammonia (R09660, EC 3.5.4.31). Catalysed by 5-methylthioadenosine/S-adenosylhomocysteine deaminase: PverR02_08485.
4-Hydroxybutanoic acid <=> Succinate semialdehyde. 4-Hydroxybutanoic acid + NAD+ <=> Succinate semialdehyde + NADH + H+ (R01644, EC 1.1.1.61). Catalysed by 4-hydroxybutyrate dehydrogenase: PverR02_11545.
2-Hydroxy-2,4-pentadienoate <=> 2-Hydroxy-6-oxonona-2,4-diene-1,9-dioate. 2-Hydroxy-2,4-pentadienoate + Succinate <=> 2-Hydroxy-6-oxonona-2,4-diene-1,9-dioate + H2O (R02603, EC 3.7.1.14). Catalysed by 2-hydroxy-6-oxonona-2,4-dienedioate hydrolase: PverR02_12305.
2-Hydroxy-6-oxoocta-2,4,7-trienoate <=> 3-Vinylcatechol. 3-Vinylcatechol + Oxygen <=> 2-Hydroxy-6-oxoocta-2,4,7-trienoate (R05404, EC 1.13.11.2). Catalysed by catechol 2,3-dioxygenase: PverR02_14650; catechol 2,3-dioxygenase: PverR02_10440.
cis-1,2-Dihydro-3-ethylcatechol <=> Ethylbenzene. Ethylbenzene + Oxygen + NADH + H+ <=> cis-1,2-Dihydro-3-ethylcatechol + NAD+ (R05440, EC 1.14.12.-). Catalysed by ethylbenzene dioxygenase subunit alpha: PverR02_14355; ethylbenzene dioxygenase subunit beta: PverR02_14360; ethylbenzene dioxygenase ferredoxin component: PverR02_14350.
2-Methylpropanoyl-CoA <=> 2-Methylprop-2-enoyl-CoA. 2-Methylpropanoyl-CoA + Acceptor <=> 2-Methylprop-2-enoyl-CoA + Reduced acceptor (R02661, EC 1.3.8.1, 1.3.8.7). Catalysed by butyryl-CoA dehydrogenase: PverR02_16030; acyl-CoA dehydrogenase: PverR02_17220, PverR02_19735.
2-Methylprop-2-enoyl-CoA <=> (S)-3-Hydroxyisobutyryl-CoA. 2-Methylprop-2-enoyl-CoA + H2O <=> (S)-3-Hydroxyisobutyryl-CoA (R04224, EC 4.2.1.17). Catalysed by enoyl-CoA hydratase: PverR02_16025; 3-hydroxyacyl-CoA dehydrogenase / enoyl-CoA hydratase / 3-hydroxybutyryl-CoA epimerase: PverR02_23685; 3-hydroxyacyl-CoA dehydrogenase / enoyl-CoA hydratase / 3-hydroxybutyryl-CoA epimerase / enoyl-CoA isomerase: PverR02_07915.
(S)-3-Hydroxyisobutyrate <=> (S)-Methylmalonate semialdehyde. (S)-3-Hydroxyisobutyrate + NAD+ <=> (S)-Methylmalonate semialdehyde + NADH + H+ (R05066, EC 1.1.1.31). Catalysed by 3-hydroxyisobutyrate dehydrogenase: PverR02_26515.
(S)-Methylmalonate semialdehyde <=> Propanoyl-CoA. (S)-Methylmalonate semialdehyde + CoA + NAD+ <=> Propanoyl-CoA + CO2 + NADH + H+ (R00935, EC 1.2.1.27). Catalysed by malonate-semialdehyde dehydrogenase (acetylating) / methylmalonate-semialdehyde dehydrogenase: PverR02_03315, PverR02_12365, PverR02_26520.
(S)-Methylmalonate semialdehyde <=> Methylmalonate. (S)-Methylmalonate semialdehyde + NAD+ + H2O <=> Methylmalonate + NADH + H+ (R03869, EC 1.2.1.3). Catalysed by aldehyde dehydrogenase (NAD+): PverR02_09980, PverR02_12275, PverR02_20760.
(S)-Methylmalonate semialdehyde <=> L-3-Aminoisobutanoate. L-Alanine + (S)-Methylmalonate semialdehyde <=> Pyruvate + L-3-Aminoisobutanoate (R04187, EC 2.6.1.18). Catalysed by beta-alanine--pyruvate transaminase: PverR02_03310, PverR02_12270.
(S)-Methylmalonate semialdehyde <=> L-3-Aminoisobutanoate. L-3-Aminoisobutanoate + 2-Oxoglutarate <=> (S)-Methylmalonate semialdehyde + L-Glutamate (R04188, EC 2.6.1.22). Catalysed by 4-aminobutyrate aminotransferase / (S)-3-amino-2-methylpropionate transaminase / 5-aminovalerate transaminase: PverR02_05870, PverR02_09950.
2-Methylpropanoyl-CoA <=> [Dihydrolipoyllysine-residue (2-methylpropanoyl)transferase] S-(2-methylpropanoyl)dihydrolipoyllysine. 2-Methylpropanoyl-CoA + Enzyme N6-(dihydrolipoyl)lysine <=> CoA + [Dihydrolipoyllysine-residue (2-methylpropanoyl)transferase] S-(2-methylpropanoyl)dihydrolipoyllysine (R02662, EC 2.3.1.168). Catalysed by 2-oxoisovalerate dehydrogenase E2 component (dihydrolipoyl transacylase): PverR02_20275.
D-Phenylalanine <=> Phenylpyruvate. D-Phenylalanine + H2O + Quinone <=> Phenylpyruvate + Ammonia + Hydroquinone (R01374, EC 1.4.5.1). Catalysed by D-amino-acid dehydrogenase: PverR02_29375, PverR02_30520.
Phenylpyruvate <=> 2-Hydroxyphenylacetate. Phenylpyruvate + Oxygen <=> 2-Hydroxyphenylacetate + CO2 (R01372, EC 1.13.11.27). Catalysed by 4-hydroxyphenylpyruvate dioxygenase: PverR02_16190.
2-Phenylacetamide <=> Phenylacetic acid. 2-Phenylacetamide + H2O <=> Phenylacetic acid + Ammonia (R02540, EC 3.5.1.4). Catalysed by amidase: PverR02_09805, amiE (PverR02_13360), PverR02_17145, PverR02_24320.
Phenylacetic acid <=> Phenylacetaldehyde. Phenylacetaldehyde + NAD+ + H2O <=> Phenylacetic acid + NADH + H+ (R02536, EC 1.2.1.39). Catalysed by phenylacetaldehyde dehydrogenase: PverR02_09750, PverR02_10350.
L-Phenylalanine <=> N-Acetyl-L-phenylalanine. Acetyl-CoA + L-Phenylalanine <=> CoA + N-Acetyl-L-phenylalanine (R00693, EC 2.3.1.53). Catalysed by L-phenylalanine/L-methionine N-acetyltransferase: PverR02_19110.
L-Phenylalanine <=> L-Tyrosine. Tetrahydrobiopterin + L-Phenylalanine + Oxygen <=> Dihydrobiopterin + L-Tyrosine + H2O (R01795, EC 1.14.16.1). Catalysed by phenylalanine-4-hydroxylase: PverR02_22705.
L-Tyrosine + 3,4-Dihydroxy-L-phenylalanine <=> Dopaquinone. 3,4-Dihydroxy-L-phenylalanine + L-Tyrosine + Oxygen <=> Dopaquinone + 3,4-Dihydroxy-L-phenylalanine + H2O (R02078, EC 1.14.18.1). Catalysed by tyrosinase: PverR02_29085.
4-Hydroxyphenylacetaldehyde <=> 4-Hydroxyphenylacetate. 4-Hydroxyphenylacetaldehyde + NAD+ + H2O <=> 4-Hydroxyphenylacetate + NADH + H+ (R02695, EC 1.2.1.39). Catalysed by phenylacetaldehyde dehydrogenase: PverR02_09750, PverR02_10350.
Mandelonitrile <=> Prunasin. Prunasin + H2O <=> Mandelonitrile + D-Glucose (R02558, EC 3.2.1.21). Catalysed by beta-glucosidase: PverR02_07140.
Prunasin <=> Amygdalin. Prunasin + D-Glucose <=> Amygdalin + H2O (R02985, EC 3.2.1.21). Catalysed by beta-glucosidase: PverR02_07140.
